One subsystem of Path2Models BMID000000141572, a genome-scale metabolic model of Parvularcula bermudensis (strain ATCC BAA-594 / HTCC2503 / KCTC 12087): 6 reactions and 5 genes.
The model assigns no subsystems; reactions are grouped by the KEGG pathway of their KEGG reaction, so a group may be only a fragment of its pathway. Arrows are two-way because the pipeline did not curate directions.

reaction | equation | compartment | EC | gene rule | PMID
D-glyceraldehyde-3-phosphate aldose-ketose-isomerase | glycerone phosphate <=> D-glyceraldehyde 3-phosphate | intracellular | 5.3.1.1 | PB2503_13224 or MetaCyc_GI0G_2552_MONOMER | -
myo-Inositol-hexakisphosphate 3-phosphohydrolase | H2O + 1D-myo-inositol hexakisphosphate <=> 1D-myo-inositol 1,2,4,5,6-pentakisphosphate(10-) + phosphate | intracellular | 3.1.3.62, 3.1.3.8 | PB2503_07007 | -
1D-myo-Inositol 4-phosphate phosphohydrolase | H2O + 1D-myo-inositol 4-phosphate(2-) <=> myo-inositol + phosphate | intracellular | 3.1.3.25 | PB2503_06232 | -
1D-myo-Inositol 3-phosphate phosphohydrolase | H2O + 1D-myo-inositol 3-phosphate(2-) <=> myo-inositol + phosphate | intracellular | 3.1.3.25 | PB2503_06232 or MetaCyc_GI0G_1831_MONOMER | -
1D-myo-Inositol 1-phosphate phosphohydrolase | H2O + 1D-myo-inositol 1-phosphate(2-) <=> myo-inositol + phosphate | intracellular | 3.1.3.25 | PB2503_06232 or MetaCyc_GI0G_1831_MONOMER | -
1D-myo-inositol-3-phosphate lyase (isomerizing) | beta-D-glucose 6-phosphate(2-) <=> 1D-myo-inositol 3-phosphate(2-) | intracellular | 5.5.1.4 | - | -

Genes: PB2503_13224, MetaCyc_GI0G_2552_MONOMER, PB2503_06232, MetaCyc_GI0G_1831_MONOMER, PB2503_07007

Subsystem: Inositol phosphate metabolism